# 1-Acyl-sn-glycero-3-phosphoglycerol (N-C12:0) metabolism (SMP0710880)

Organism: Legionella pneumophila str. Lens
Category: Metabolite Pathway / Metabolic
Propagated by homology from SMP0653493

## Summary
The metabolism of 1-Acyl-sn-glycero-3-phosphoethanolamine compounds represents a tightly coordinated sequence of biosynthetic and degradative processes that connect lipid metabolism with central carbon pathways such as glycolysis. The pathway typically begins with the formation of glycerol 3-phosphate, generated through the NADPH-dependent reduction of dihydroxyacetone phosphate (DHAP) by glycerol-3-phosphate dehydrogenase, linking the lipid pathway to glycolytic intermediates. This glycerol 3-phosphate then serves as a foundational scaffold for phospholipid biosynthesis. In the first acylation step, glycerol-3-phosphate acyltransferase transfers an acyl group from a corresponding acyl-CoA (such as lauroyl-, myristoyl-, or palmitoyl-CoA) to the sn-1 position, producing a lysophosphatidic acid (LysoPA) species. A second acyl chain, typically unsaturated, is added at the sn-2 position by 1-acylglycerol-3-phosphate O-acyltransferase, forming a fully acylated phosphatidic acid (PA). This PA is then activated by CDP-diglyceride synthetase using cytidine triphosphate (CTP) to yield CDP-diacylglycerol (CDP-DG), a key intermediate in the biosynthesis of phospholipids. Through the action of phosphatidylserine synthase, L-serine is incorporated to form phosphatidylserine (PS), which is subsequently decarboxylated by phosphatidylserine decarboxylase to produce phosphatidylethanolamine (PE). This PE can then undergo N-acylation of its ethanolamine headgroup, catalyzed by phospholipase A1, which transfers an additional acyl group (often saturated) from an acyl-CoA to form 1-Acyl-sn-glycero-3-phosphoethanolamine (N-acyl-PE). At this point, the N-acyl-PE molecule may function as a membrane-associated signaling or structural lipid. However, it can also be routed back into central metabolism. Glycerophosphoryl diester phosphodiesterase hydrolyzes the compound to yield 1-acyl-sn-glycerol 3-phosphate, ethanolamine, and a proton. The liberated ethanolamine is further catabolized by ethanolamine ammonia-lyase, which converts it into acetaldehyde and ammonia. Acetaldehyde is then oxidized by acetaldehyde dehydrogenase in the presence of NAD⁺ and Coenzyme A to form acetyl-CoA, a core metabolic intermediate that feeds directly into the TCA cycle or glycolysis via the acetyl-CoA.